Pathway: Biosynthesis of secondary metabolites - Paraburkholderia fungorum (part 1 of 3)
KEGG pathway bfn01110
Organism: Paraburkholderia fungorum (Prokaryotes > Bacteria > Betaproteobacteria > Paraburkholderia)
Genes are placed on KEGG's reference pathway by orthology. The organism may not use every step.
Class: Pathway map

Valine/isoleucine biosynthesis, pyruvate => valine / 2-oxobutanoate => isoleucine (module M00019, complete in this genome):
(1) Pyruvate <=> (S)-2-Acetolactate. (S)-2-Acetolactate + CO2 <=> 2 Pyruvate (R00226, EC 2.2.1.6). Catalysed by acetolactate synthase I/II/III large subunit: OI25_1560, ilvB (OI25_449), OI25_513, OI25_5515, OI25_7341; acetolactate synthase I/III small subunit: ilvN (OI25_448).
(2) (S)-2-Acetolactate <=> 3-Hydroxy-3-methyl-2-oxobutanoic acid (R05071, EC 1.1.1.86). Catalysed by ketol-acid reductoisomerase: ilvC (OI25_447).
(3) 3-Hydroxy-3-methyl-2-oxobutanoic acid <=> (R)-2,3-Dihydroxy-3-methylbutanoate. (R)-2,3-Dihydroxy-3-methylbutanoate + NADP+ <=> 3-Hydroxy-3-methyl-2-oxobutanoic acid + NADPH + H+ (R04440, EC 1.1.1.86). Catalysed by ketol-acid reductoisomerase: ilvC.
* Alternative to steps 2-3: (S)-2-Acetolactate => (R)-2,3-Dihydroxy-3-methylbutanoate. (R)-2,3-Dihydroxy-3-methylbutanoate + NADP+ <=> (S)-2-Acetolactate + NADPH + H+ (R04439, EC 1.1.1.86). Catalysed by ketol-acid reductoisomerase: ilvC.
(4) (R)-2,3-Dihydroxy-3-methylbutanoate <=> 3-Methyl-2-oxobutanoic acid. (R)-2,3-Dihydroxy-3-methylbutanoate <=> 3-Methyl-2-oxobutanoic acid + H2O (R04441, EC 4.2.1.9). Catalysed by dihydroxy-acid dehydratase: OI25_5427, ilvD (OI25_5735), ilvD (OI25_742).
(5) 3-Methyl-2-oxobutanoic acid <=> L-Valine. L-Valine + 2-Oxoglutarate <=> 3-Methyl-2-oxobutanoic acid + L-Glutamate (R01214, EC 2.6.1.42). Catalysed by branched-chain amino acid aminotransferase: ilvE (OI25_2138).
(6) New starting compound: 2-Oxobutanoate <=> (S)-2-Aceto-2-hydroxybutanoate. Pyruvate + 2-Oxobutanoate <=> (S)-2-Aceto-2-hydroxybutanoate + CO2 (R08648, EC 2.2.1.6). Catalysed by acetolactate synthase I/II/III large subunit: OI25_1560, ilvB, OI25_513, OI25_5515, OI25_7341; acetolactate synthase I/III small subunit: ilvN.
(7) (S)-2-Aceto-2-hydroxybutanoate <=> (R)-3-Hydroxy-3-methyl-2-oxopentanoate (R05069, EC 1.1.1.86). Catalysed by ketol-acid reductoisomerase: ilvC.
(8) (R)-3-Hydroxy-3-methyl-2-oxopentanoate <=> (R)-2,3-Dihydroxy-3-methylpentanoate. (R)-2,3-Dihydroxy-3-methylpentanoate + NADP+ <=> (R)-3-Hydroxy-3-methyl-2-oxopentanoate + NADPH + H+ (R05068, EC 1.1.1.86). Catalysed by ketol-acid reductoisomerase: ilvC.
(9) (R)-2,3-Dihydroxy-3-methylpentanoate <=> (S)-3-Methyl-2-oxopentanoic acid. (R)-2,3-Dihydroxy-3-methylpentanoate <=> (S)-3-Methyl-2-oxopentanoic acid + H2O (R05070, EC 4.2.1.9). Catalysed by dihydroxy-acid dehydratase: OI25_5427, ilvD.
(10) (S)-3-Methyl-2-oxopentanoic acid <=> L-Isoleucine. L-Isoleucine + 2-Oxoglutarate <=> (S)-3-Methyl-2-oxopentanoic acid + L-Glutamate (R02199, EC 2.6.1.42). Catalysed by branched-chain amino acid aminotransferase: ilvE.

Histidine biosynthesis, PRPP => histidine (module M00026, complete in this genome):
(1) 5-Phospho-alpha-D-ribose 1-diphosphate <=> 1-(5-Phospho-D-ribosyl)-ATP. 1-(5-Phospho-D-ribosyl)-ATP + Diphosphate <=> ATP + 5-Phospho-alpha-D-ribose 1-diphosphate (R01071, EC 2.4.2.17). Catalysed by ATP phosphoribosyltransferase: hisG (OI25_1847); ATP phosphoribosyltransferase regulatory subunit: hisZ (OI25_2901).
(2) 1-(5-Phospho-D-ribosyl)-ATP <=> Phosphoribosyl-AMP. 1-(5-Phospho-D-ribosyl)-ATP + H2O <=> Phosphoribosyl-AMP + Diphosphate (R04035, EC 3.6.1.31). Catalysed by phosphoribosyl-ATP pyrophosphohydrolase: hisE (OI25_1856).
(3) Phosphoribosyl-AMP <=> 5-(5-Phospho-D-ribosylaminoformimino)-1-(5-phosphoribosyl)-imidazole-4-carboxamide. Phosphoribosyl-AMP + H2O <=> 5-(5-Phospho-D-ribosylaminoformimino)-1-(5-phosphoribosyl)-imidazole-4-carboxamide (R04037, EC 3.5.4.19). Catalysed by phosphoribosyl-AMP cyclohydrolase: OI25_1855.
(4) 5-(5-Phospho-D-ribosylaminoformimino)-1-(5-phosphoribosyl)-imidazole-4-carboxamide <=> N-(5'-Phospho-D-1'-ribulosylformimino)-5-amino-1-(5''-phospho-D-ribosyl)-4-imidazolecarboxamide (R04640, EC 5.3.1.16). Catalysed by phosphoribosylformimino-5-aminoimidazole carboxamide ribotide isomerase: hisA (OI25_1853).
(5) N-(5'-Phospho-D-1'-ribulosylformimino)-5-amino-1-(5''-phospho-D-ribosyl)-4-imidazolecarboxamide <=> D-erythro-1-(Imidazol-4-yl)glycerol 3-phosphate. N-(5'-Phospho-D-1'-ribulosylformimino)-5-amino-1-(5''-phospho-D-ribosyl)-4-imidazolecarboxamide + L-Glutamine <=> D-erythro-1-(Imidazol-4-yl)glycerol 3-phosphate + 1-(5'-Phosphoribosyl)-5-amino-4-imidazolecarboxamide + L-Glutamate (R04558, EC 4.3.2.10). Catalysed by imidazole glycerol-phosphate synthase subunit HisF: hisF (OI25_1854); imidazole glycerol-phosphate synthase subunit HisH: hisH (OI25_1852).
(6) D-erythro-1-(Imidazol-4-yl)glycerol 3-phosphate <=> 3-(Imidazol-4-yl)-2-oxopropyl phosphate. D-erythro-1-(Imidazol-4-yl)glycerol 3-phosphate <=> 3-(Imidazol-4-yl)-2-oxopropyl phosphate + H2O (R03457, EC 4.2.1.19). Catalysed by imidazoleglycerol-phosphate dehydratase: OI25_1850.
(7) 3-(Imidazol-4-yl)-2-oxopropyl phosphate <=> L-Histidinol phosphate. L-Histidinol phosphate + 2-Oxoglutarate <=> 3-(Imidazol-4-yl)-2-oxopropyl phosphate + L-Glutamate (R03243, EC 2.6.1.9). Catalysed by histidinol-phosphate aminotransferase: hisC (OI25_1123), hisC (OI25_1849), hisC (OI25_2414).
(8) L-Histidinol phosphate <=> L-Histidinol. L-Histidinol phosphate + H2O <=> L-Histidinol + Orthophosphate (R03013, EC 3.1.3.15). Catalysed by histidinol-phosphatase: OI25_1194, OI25_954.
(9) L-Histidinol <=> L-Histidinal. L-Histidinol + NAD+ <=> L-Histidinal + NADH + H+ (R03012, EC 1.1.1.23). Catalysed by histidinol dehydrogenase: hisD (OI25_1848).
(10) L-Histidinal <=> L-Histidine. L-Histidinal + H2O + NAD+ <=> L-Histidine + NADH + H+ (R01163, EC 1.1.1.23). Catalysed by histidinol dehydrogenase: hisD.

Heme biosynthesis, plants and bacteria, glutamate => heme (module M00121, complete in this genome):
(1) L-Glutamate <=> L-Glutamyl-tRNA(Glu). tRNA(Glu) + L-Glutamate + ATP <=> L-Glutamyl-tRNA(Glu) + Diphosphate + AMP (R05578, EC 6.1.1.17). Catalysed by glutamyl-tRNA synthetase: gltX (OI25_3099).
(2) L-Glutamyl-tRNA(Glu) <=> (S)-4-Amino-5-oxopentanoate. L-Glutamyl-tRNA(Glu) + NADPH + H+ <=> (S)-4-Amino-5-oxopentanoate + tRNA(Glu) + NADP+ (R04109, EC 1.2.1.70). Catalysed by glutamyl-tRNA reductase: hemA (OI25_1888).
(3) (S)-4-Amino-5-oxopentanoate <=> 5-Aminolevulinate. 5-Aminolevulinate <=> (S)-4-Amino-5-oxopentanoate (R02272, EC 5.4.3.8). Catalysed by glutamate-1-semialdehyde 2,1-aminomutase: hemL (OI25_2325), OI25_3608.
(4) 5-Aminolevulinate <=> Porphobilinogen. 2 5-Aminolevulinate <=> Porphobilinogen + 2 H2O (R00036, EC 4.2.1.24). Catalysed by porphobilinogen synthase: OI25_1796.
(5) Porphobilinogen <=> Hydroxymethylbilane. 4 Porphobilinogen + H2O <=> Hydroxymethylbilane + 4 Ammonia (R00084, EC 2.5.1.61). Catalysed by hydroxymethylbilane synthase: hemC (OI25_662).
(6) Hydroxymethylbilane <=> Uroporphyrinogen III. Hydroxymethylbilane <=> Uroporphyrinogen III + H2O (R03165, EC 4.2.1.75). Catalysed by uroporphyrinogen III methyltransferase / synthase: OI25_661.
(7) Uroporphyrinogen III <=> Coproporphyrinogen III. Uroporphyrinogen III <=> Coproporphyrinogen III + 4 CO2 (R03197, EC 4.1.1.37). Catalysed by uroporphyrinogen decarboxylase: hemE (OI25_1551).
(8) Coproporphyrinogen III <=> Protoporphyrinogen IX. Coproporphyrinogen III + Oxygen <=> Protoporphyrinogen IX + 2 CO2 + 2 H2O (R03220, EC 1.3.3.3). Catalysed by coproporphyrinogen III oxidase: OI25_479. Alternatively: Coproporphyrinogen III + 2 S-Adenosyl-L-methionine <=> Protoporphyrinogen IX + 2 CO2 + 2 L-Methionine + 2 5'-Deoxyadenosine (R06895, EC 1.3.98.3). Catalysed by oxygen-independent coproporphyrinogen III oxidase: hemN (OI25_2302).
(9) Protoporphyrinogen IX => Protoporphyrin. Protoporphyrinogen IX + 3 Acceptor <=> Protoporphyrin + 3 Reduced acceptor (R12605, EC 1.3.99.-). Catalysed by protoporphyrinogen IX oxidase: OI25_2037.
(10) Protoporphyrin <=> Heme. Protoporphyrin + Fe2+ <=> Heme + 2 H+ (R00310, EC 4.98.1.1). Catalysed by protoporphyrin/coproporphyrin ferrochelatase: hemH (OI25_964).

Ubiquinone biosynthesis, prokaryotes, chorismate (+ polyprenyl-PP) => ubiquinol (module M00117, complete in this genome):
(1) Chorismate <=> 4-Hydroxybenzoate. 4-Hydroxybenzoate + Pyruvate <=> Chorismate (R01302, EC 4.1.3.40). Catalysed by chorismate lyase: OI25_540.
(2) 4-Hydroxybenzoate + all-trans-Polyprenyl diphosphate <=> 4-Hydroxy-3-polyprenylbenzoate. all-trans-Polyprenyl diphosphate + 4-Hydroxybenzoate <=> 4-Hydroxy-3-polyprenylbenzoate + Diphosphate (R05000, EC 2.5.1.39). Catalysed by 4-hydroxybenzoate polyprenyltransferase: ubiA (OI25_983).
(3) 4-Hydroxy-3-polyprenylbenzoate <=> 2-Polyprenylphenol. 2-Polyprenylphenol + CO2 <=> 4-Hydroxy-3-polyprenylbenzoate (R04985, EC 4.1.1.98). Catalysed by 4-hydroxy-3-polyprenylbenzoate decarboxylase: OI25_2316; flavin prenyltransferase: OI25_1884, OI25_5604.
(4) 2-Polyprenylphenol <=> 2-Polyprenyl-6-hydroxyphenol. 2-Polyprenylphenol + NADPH + H+ + Oxygen <=> 2-Polyprenyl-6-hydroxyphenol + NADP+ + H2O (R08768, EC 1.14.13.240). Catalysed by 2-polyprenylphenol 6-hydroxylase: OI25_1906.
(5) 2-Polyprenyl-6-hydroxyphenol <=> 2-Polyprenyl-6-methoxyphenol. 2-Polyprenyl-6-hydroxyphenol + S-Adenosyl-L-methionine <=> 2-Polyprenyl-6-methoxyphenol + S-Adenosyl-L-homocysteine (R08769, EC 2.1.1.222). Catalysed by 2-polyprenyl-6-hydroxyphenyl methylase / 3-demethylubiquinone-9 3-methyltransferase: ubiG (OI25_2408).
(6) 2-Polyprenyl-6-methoxyphenol <=> 2-Methoxy-6-all-trans-polyprenyl-1,4-benzoquinol. 2-Polyprenyl-6-methoxyphenol + Oxygen <=> 2-Methoxy-6-all-trans-polyprenyl-1,4-benzoquinol + H2O (R12658, EC 1.14.13.-). Catalysed by 2-octaprenyl-6-methoxyphenol hydroxylase: OI25_2075.
(7) 2-Methoxy-6-all-trans-polyprenyl-1,4-benzoquinol <=> 5-Methoxy-2-methyl-3-(all-trans-polyprenyl)benzene-1,4-diol. S-Adenosyl-L-methionine + 2-Methoxy-6-all-trans-polyprenyl-1,4-benzoquinol <=> S-Adenosyl-L-homocysteine + 5-Methoxy-2-methyl-3-(all-trans-polyprenyl)benzene-1,4-diol (R09737, EC 2.1.1.201). Catalysed by demethylmenaquinone methyltransferase / 2-methoxy-6-polyprenyl-1,4-benzoquinol methylase: OI25_1062.
(8) 5-Methoxy-2-methyl-3-(all-trans-polyprenyl)benzene-1,4-diol <=> 3-Demethylubiquinol. 5-Methoxy-2-methyl-3-(all-trans-polyprenyl)benzene-1,4-diol + Reduced acceptor + Oxygen <=> 3-Demethylubiquinol + Acceptor + H2O (R12067, EC 1.14.99.60). Catalysed by 3-demethoxyubiquinol 3-hydroxylase: OI25_1936.
(9) 3-Demethylubiquinol <=> Ubiquinol. S-Adenosyl-L-methionine + 3-Demethylubiquinol <=> S-Adenosyl-L-homocysteine + Ubiquinol (R12657, EC 2.1.1.64). Catalysed by 2-polyprenyl-6-hydroxyphenyl methylase / 3-demethylubiquinone-9 3-methyltransferase: ubiG.

Shikimate pathway, phosphoenolpyruvate + erythrose-4P => chorismate (module M00022, complete in this genome):
(1) Phosphoenolpyruvate + D-Erythrose 4-phosphate <=> 2-Dehydro-3-deoxy-D-arabino-heptonate 7-phosphate. Phosphoenolpyruvate + D-Erythrose 4-phosphate + H2O <=> 2-Dehydro-3-deoxy-D-arabino-heptonate 7-phosphate + Orthophosphate (R01826, EC 2.5.1.54). Catalysed by 3-deoxy-7-phosphoheptulonate synthase: OI25_6746, OI25_972.
(2) 2-Dehydro-3-deoxy-D-arabino-heptonate 7-phosphate <=> 3-Dehydroquinate. 2-Dehydro-3-deoxy-D-arabino-heptonate 7-phosphate <=> 3-Dehydroquinate + Orthophosphate (R03083, EC 4.2.3.4). Catalysed by 3-dehydroquinate synthase: aroB (OI25_1811).
(3) 3-Dehydroquinate <=> 3-Dehydroshikimate. 3-Dehydroquinate <=> 3-Dehydroshikimate + H2O (R03084, EC 4.2.1.10). Catalysed by 3-dehydroquinate dehydratase II: aroQ (OI25_1993), aroQ (OI25_6635).
(4) 3-Dehydroshikimate <=> Shikimate. Shikimate + NADP+ <=> 3-Dehydroshikimate + NADPH + H+ (R02413, EC 1.1.1.25). Catalysed by shikimate dehydrogenase: aroE (OI25_1999), aroE (OI25_6002), aroE (OI25_6762).
(5) Shikimate <=> Shikimate 3-phosphate. ATP + Shikimate <=> ADP + Shikimate 3-phosphate (R02412, EC 2.7.1.71). Catalysed by shikimate kinase: OI25_1810.
(6) Shikimate 3-phosphate <=> 5-O-(1-Carboxyvinyl)-3-phosphoshikimate. Phosphoenolpyruvate + Shikimate 3-phosphate <=> Orthophosphate + 5-O-(1-Carboxyvinyl)-3-phosphoshikimate (R03460, EC 2.5.1.19). Catalysed by 3-phosphoshikimate 1-carboxyvinyltransferase: aroA (OI25_2416).
(7) 5-O-(1-Carboxyvinyl)-3-phosphoshikimate <=> Chorismate. 5-O-(1-Carboxyvinyl)-3-phosphoshikimate <=> Chorismate + Orthophosphate (R01714, EC 4.2.3.5). Catalysed by chorismate synthase: aroC (OI25_2645).

Tryptophan biosynthesis, chorismate => tryptophan (module M00023, complete in this genome):
(1) Chorismate <=> Anthranilate. Chorismate + Ammonia <=> Anthranilate + Pyruvate + H2O (R00985, EC 4.1.3.27). Catalysed by anthranilate synthase component I: trpE (OI25_1915); anthranilate synthase component II: OI25_1914. Alternatively: Chorismate + L-Glutamine <=> Anthranilate + Pyruvate + L-Glutamate (R00986, EC 4.1.3.27). Catalysed by anthranilate synthase component I: trpE; anthranilate synthase component II: OI25_1914.
(2) Anthranilate <=> N-(5-Phospho-D-ribosyl)anthranilate. N-(5-Phospho-D-ribosyl)anthranilate + Diphosphate <=> Anthranilate + 5-Phospho-alpha-D-ribose 1-diphosphate (R01073, EC 2.4.2.18). Catalysed by anthranilate phosphoribosyltransferase: trpD (OI25_1913).
(3) N-(5-Phospho-D-ribosyl)anthranilate <=> 1-(2-Carboxyphenylamino)-1-deoxy-D-ribulose 5-phosphate (R03509, EC 5.3.1.24). Catalysed by phosphoribosylanthranilate isomerase: OI25_5299.
(4) 1-(2-Carboxyphenylamino)-1-deoxy-D-ribulose 5-phosphate <=> Indoleglycerol phosphate. 1-(2-Carboxyphenylamino)-1-deoxy-D-ribulose 5-phosphate <=> Indoleglycerol phosphate + CO2 + H2O (R03508, EC 4.1.1.48). Catalysed by indole-3-glycerol phosphate synthase: OI25_1912.
(5) Indoleglycerol phosphate <=> L-Tryptophan. L-Serine + Indoleglycerol phosphate <=> L-Tryptophan + D-Glyceraldehyde 3-phosphate + H2O (R02722, EC 4.2.1.20). Catalysed by tryptophan synthase alpha chain: trpA (OI25_5296); tryptophan synthase beta chain: trpB (OI25_5298).

Glyoxylate cycle (module M00012, complete in this genome):
(1) Acetyl-CoA + Oxaloacetate <=> Citrate. Citrate + CoA <=> Acetyl-CoA + H2O + Oxaloacetate (R00351, EC 2.3.3.1, 2.3.3.5). Catalysed by citrate synthase: OI25_2241, OI25_3022, gltA (OI25_5307), gltA (OI25_6901); 2-methylcitrate synthase: OI25_4746, OI25_5316.
(2) Citrate <=> cis-Aconitate. Citrate <=> cis-Aconitate + H2O (R01325, EC 4.2.1.3). Catalysed by aconitate hydratase: acnA (OI25_5319), acnA (OI25_6093).
(3) cis-Aconitate <=> Isocitrate. Isocitrate <=> cis-Aconitate + H2O (R01900, EC 4.2.1.3). Catalysed by aconitate hydratase: acnA.
(4) Isocitrate <=> Glyoxylate. Isocitrate <=> Succinate + Glyoxylate (R00479, EC 4.1.3.1). Catalysed by isocitrate/methylisocitrate lyase: aceA (OI25_3113).
(5) Acetyl-CoA + Glyoxylate <=> (S)-Malate. (S)-Malate + CoA <=> Acetyl-CoA + H2O + Glyoxylate (R00472, EC 2.3.3.9). Catalysed by malate synthase: aceB (OI25_3109), glcB (OI25_3576), glcB (OI25_5030).
(6) (S)-Malate <=> Oxaloacetate. (S)-Malate + NAD+ <=> Oxaloacetate + NADH + H+ (R00342, EC 1.1.1.37). Catalysed by malate dehydrogenase: mdh (OI25_5314), mdh (OI25_7902).

Threonine biosynthesis, aspartate => homoserine => threonine (module M00018, complete in this genome):
(1) L-Aspartate <=> 4-Phospho-L-aspartate. ATP + L-Aspartate <=> ADP + 4-Phospho-L-aspartate (R00480, EC 2.7.2.4). Catalysed by aspartate kinase: OI25_2977.
(2) 4-Phospho-L-aspartate <=> L-Aspartate 4-semialdehyde. L-Aspartate 4-semialdehyde + Orthophosphate + NADP+ <=> 4-Phospho-L-aspartate + NADPH + H+ (R02291, EC 1.2.1.11). Catalysed by aspartate-semialdehyde dehydrogenase: asd (OI25_5302).
(3) L-Aspartate 4-semialdehyde <=> L-Homoserine. L-Homoserine + NAD+ <=> L-Aspartate 4-semialdehyde + NADH + H+ (R01773, EC 1.1.1.3). Catalysed by homoserine dehydrogenase: OI25_3354. Alternatively: L-Homoserine + NADP+ <=> L-Aspartate 4-semialdehyde + NADPH + H+ (R01775, EC 1.1.1.3). Catalysed by homoserine dehydrogenase: OI25_3354.
(4) L-Homoserine <=> O-Phospho-L-homoserine. ATP + L-Homoserine <=> ADP + O-Phospho-L-homoserine (R01771, EC 2.7.1.39). Catalysed by homoserine kinase type II: thrB (OI25_5252).
(5) O-Phospho-L-homoserine <=> L-Threonine. O-Phospho-L-homoserine + H2O <=> L-Threonine + Orthophosphate (R01466, EC 4.2.3.1). Catalysed by threonine synthase: thrC (OI25_3355).

Trehalose biosynthesis, D-glucose-1P => trehalose (module M00565, complete in this genome):
(1) D-Glucose 1-phosphate <=> ADP-glucose. ATP + D-Glucose 1-phosphate <=> Diphosphate + ADP-glucose (R00948, EC 2.7.7.27). Catalysed by glucose-1-phosphate adenylyltransferase: glgC (OI25_181).
(2) ADP-glucose <=> Amylose. ADP-glucose + Amylose <=> ADP + Amylose (R02421, EC 2.4.1.21). Catalysed by starch synthase: glgA (OI25_182).
(3) Amylose <=> Starch (R02110, EC 2.4.1.18). Catalysed by 1,4-alpha-glucan branching enzyme: glgB (OI25_5279).
(4) Starch <=> Maltodextrin. Starch + n H2O <=> (n+1) Maltodextrin (R11261, EC 3.2.1.68). Catalysed by isoamylase: glgX (OI25_5280), glgX (OI25_7046).
(5) Maltodextrin <=> 1-alpha-D-[(1->4)-alpha-D-Glucosyl](n-1)-alpha-D-glucopyranoside (R01824, EC 5.4.99.15). Catalysed by (1->4)-alpha-D-glucan 1-alpha-D-glucosylmutase: treY (OI25_5283).
(6) 1-alpha-D-[(1->4)-alpha-D-Glucosyl](n-1)-alpha-D-glucopyranoside <=> alpha,alpha-Trehalose. 1-alpha-D-[(1->4)-alpha-D-Glucosyl](n-1)-alpha-D-glucopyranoside + H2O <=> alpha,alpha-Trehalose + Maltodextrin (R11256, EC 3.2.1.141). Catalysed by maltooligosyltrehalose trehalohydrolase: treZ (OI25_5281).

Pantothenate biosynthesis, valine/L-aspartate => pantothenate (module M00119, complete in this genome):
(1) L-Valine <=> 3-Methyl-2-oxobutanoic acid. Reaction R01214 (ilvE), as in step 5 of module M00019.
(2) 3-Methyl-2-oxobutanoic acid <=> 2-Dehydropantoate. 5,10-Methylenetetrahydrofolate + 3-Methyl-2-oxobutanoic acid + H2O <=> Tetrahydrofolate + 2-Dehydropantoate (R01226, EC 2.1.2.11). Catalysed by 3-methyl-2-oxobutanoate hydroxymethyltransferase: panB (OI25_958).
(3) 2-Dehydropantoate <=> (R)-Pantoate. (R)-Pantoate + NADP+ <=> 2-Dehydropantoate + NADPH + H+ (R02472, EC 1.1.1.169). Catalysed by 2-dehydropantoate 2-reductase: OI25_3990, OI25_4565, OI25_6006, OI25_6411, OI25_6978, OI25_7354.
(4) New starting compound: L-Aspartate <=> beta-Alanine. L-Aspartate <=> beta-Alanine + CO2 (R00489, EC 4.1.1.11). Catalysed by aspartate 1-decarboxylase: panD (OI25_719).
(5) (R)-Pantoate + beta-Alanine <=> Pantothenate. ATP + (R)-Pantoate + beta-Alanine <=> AMP + Diphosphate + Pantothenate (R02473, EC 6.3.2.1). Catalysed by pantoate--beta-alanine ligase: panC (OI25_718).

Leucine biosynthesis, 2-oxoisovalerate => 2-oxoisocaproate (module M00432, complete in this genome):
(1) 3-Methyl-2-oxobutanoic acid + Acetyl-CoA <=> alpha-Isopropylmalate. alpha-Isopropylmalate + CoA <=> Acetyl-CoA + 3-Methyl-2-oxobutanoic acid + H2O (R01213, EC 2.3.3.13). Catalysed by 2-isopropylmalate synthase: OI25_1131, leuA (OI25_2727), leuA (OI25_444).
(2) alpha-Isopropylmalate <=> (2R,3S)-3-Isopropylmalate. alpha-Isopropylmalate <=> 2-Isopropylmaleate + H2O (R03968, EC 4.2.1.33). Catalysed by 3-isopropylmalate/(R)-2-methylmalate dehydratase large subunit: leuC (OI25_5306), leuC (OI25_5713), OI25_6700; 3-isopropylmalate/(R)-2-methylmalate dehydratase small subunit: leuD (OI25_5304), leuD (OI25_5714). Then: (2R,3S)-3-Isopropylmalate <=> 2-Isopropylmaleate + H2O (R04001, EC 4.2.1.33). Catalysed by 3-isopropylmalate/(R)-2-methylmalate dehydratase large subunit: leuC, OI25_6700; 3-isopropylmalate/(R)-2-methylmalate dehydratase small subunit: leuD.
(3) (2R,3S)-3-Isopropylmalate => 4-Methyl-2-oxopentanoate. (2R,3S)-3-Isopropylmalate + NAD+ <=> (2S)-2-Isopropyl-3-oxosuccinate + NADH + H+ (R04426, EC 1.1.1.85). Catalysed by 3-isopropylmalate dehydrogenase: leuB (OI25_5303). Then: 4-Methyl-2-oxopentanoate + CO2 <=> (2S)-2-Isopropyl-3-oxosuccinate (R01652). Non-enzymatic.

dTDP-L-Rha biosynthesis, Glc-1P => dTDP-L-Rha (module M00793, complete in this genome):
(1) D-Glucose 1-phosphate <=> dTDP-glucose. dTTP + D-Glucose 1-phosphate <=> Diphosphate + dTDP-glucose (R02328, EC 2.7.7.24). Catalysed by glucose-1-phosphate thymidylyltransferase: rfbA (OI25_837).
(2) dTDP-glucose <=> dTDP-4-oxo-6-deoxy-D-glucose. dTDP-glucose <=> dTDP-4-oxo-6-deoxy-D-glucose + H2O (R06513, EC 4.2.1.46). Catalysed by dTDP-glucose 4,6-dehydratase: rfbB (OI25_838).
(3) dTDP-4-oxo-6-deoxy-D-glucose <=> dTDP-4-dehydro-beta-L-rhamnose (R06514, EC 5.1.3.13). Catalysed by dTDP-4-dehydrorhamnose 3,5-epimerase: rfbC (OI25_265), rfbC (OI25_836).
(4) dTDP-4-dehydro-beta-L-rhamnose <=> dTDP-L-rhamnose. dTDP-L-rhamnose + NADP+ <=> dTDP-4-dehydro-beta-L-rhamnose + NADPH + H+ (R02777, EC 1.1.1.133). Catalysed by dTDP-4-dehydrorhamnose reductase: mAT2B (OI25_386), rfbD (OI25_835).

Phenylalanine biosynthesis, chorismate => phenylpyruvate => phenylalanine (module M00024, complete in this genome):
(1) Chorismate <=> Prephenate (R01715, EC 5.4.99.5). Catalysed by chorismate mutase: OI25_2349; chorismate mutase / prephenate dehydratase: pheA (OI25_2413).
(2) Prephenate <=> Phenylpyruvate. Prephenate <=> Phenylpyruvate + H2O + CO2 (R01373, EC 4.2.1.51, 4.2.1.91). Catalysed by cyclohexadienyl dehydratase: OI25_1550; chorismate mutase / prephenate dehydratase: pheA.
(3) Phenylpyruvate <=> L-Phenylalanine. L-Phenylalanine + 2-Oxoglutarate <=> Phenylpyruvate + L-Glutamate (R00694, EC 2.6.1.57, 2.6.1.9). Catalysed by histidinol-phosphate aminotransferase: hisC; aromatic-amino-acid transaminase: OI25_377, OI25_6976.

Photorespiration (module M00532, partly present):
(1) D-Ribulose 1,5-bisphosphate <=> 2-Phosphoglycolate + 3-Phospho-D-glycerate. Reaction R03140. No gene is listed for this step.
(2) 2-Phosphoglycolate <=> Glycolate. 2-Phosphoglycolate + H2O <=> Glycolate + Orthophosphate (R01334, EC 3.1.3.18). Catalysed by phosphoglycolate phosphatase: gph (OI25_1916), OI25_2501.
(3) Glycolate + Oxygen <=> Glyoxylate + Hydrogen peroxide (R00475, EC 1.1.3.15). Catalysed by glycolate dehydrogenase FAD-linked subunit: glcD (OI25_3580), OI25_978; glycolate dehydrogenase FAD-binding subunit: OI25_3579, OI25_979; glycolate dehydrogenase iron-sulfur subunit: OI25_3578, OI25_980.
(4) Hydrogen peroxide <=> Oxygen. 2 Hydrogen peroxide <=> Oxygen + 2 H2O (R00009, EC 1.11.1.6). Catalysed by catalase: OI25_3919, OI25_4100, OI25_4993, catA (OI25_6081), katA (OI25_988).
(5) From the product of step 3: Glyoxylate + L-Glutamate <=> 2-Oxoglutarate + Glycine. Glycine + 2-Oxoglutarate <=> Glyoxylate + L-Glutamate (R00372, EC 2.6.1.44, 2.6.1.-). Catalysed by alanine-glyoxylate transaminase / serine-glyoxylate transaminase / serine-pyruvate transaminase: OI25_5414, OI25_909; 2-aminoadipate transaminase: OI25_5155, OI25_546.
* Alternative to step 5: Glyoxylate => Glycine. L-Alanine + Glyoxylate <=> Pyruvate + Glycine (R00369, EC 2.6.1.44, 2.6.1.-). Catalysed by alanine-glyoxylate transaminase / serine-glyoxylate transaminase / serine-pyruvate transaminase: OI25_5414, OI25_909; 2-aminoadipate transaminase: OI25_5155, OI25_546.
(6) Glycine <=> L-Serine. 5,10-Methylenetetrahydrofolate + Glycine + H2O <=> Tetrahydrofolate + L-Serine (R00945, EC 2.1.2.1). Catalysed by glycine hydroxymethyltransferase: glyA2 (OI25_4016), OI25_934.
(7) L-Serine + Glyoxylate <=> Hydroxypyruvate + Glycine (R00588, EC 2.6.1.45). Catalysed by alanine-glyoxylate transaminase / serine-glyoxylate transaminase / serine-pyruvate transaminase: OI25_5414, OI25_909.
(8) Hydroxypyruvate <=> D-Glycerate. D-Glycerate + NAD+ <=> Hydroxypyruvate + NADH + H+ (R01388, EC 1.1.1.29, 1.1.1.81). Catalysed by glycerate dehydrogenase: OI25_5838, OI25_6270, hprA (OI25_7295), OI25_7351, OI25_7363; glyoxylate/hydroxypyruvate/2-ketogluconate reductase: OI25_2492, OI25_3280, OI25_5022; glyoxylate/hydroxypyruvate reductase: OI25_1249, OI25_4760, OI25_4798. Alternatively: D-Glycerate + NADP+ <=> Hydroxypyruvate + NADPH + H+ (R01392, EC 1.1.1.79, 1.1.1.81). Catalysed by glyoxylate/hydroxypyruvate/2-ketogluconate reductase: OI25_2492, OI25_3280, OI25_5022; glyoxylate/hydroxypyruvate reductase: OI25_1249, OI25_4760, OI25_4798.
(9) D-Glycerate <=> 3-Phospho-D-glycerate. Reaction R01514. No gene is listed for this step.
(10) From the product of step 7: Glycine <=> Ammonia. Glycine + Tetrahydrofolate + NAD+ <=> 5,10-Methylenetetrahydrofolate + Ammonia + CO2 + NADH + H+ (R01221, EC 1.4.1.27). Catalysed by glycine cleavage system P protein (glycine dehydrogenase): gcvP (OI25_1563); dihydrolipoyl dehydrogenase: lpdA (OI25_2839), lpdA (OI25_6); glycine cleavage system T protein (aminomethyltransferase): gcvT (OI25_1565); glycine cleavage system H protein: gcvH (OI25_1564).

Riboflavin biosynthesis, plants and bacteria, GTP => riboflavin/FMN/FAD (module M00125, partly present):
(1) GTP <=> 2,5-Diamino-6-(5-phospho-D-ribosylamino)pyrimidin-4(3H)-one. GTP + 4 H2O <=> Formate + 2,5-Diamino-6-(5-phospho-D-ribosylamino)pyrimidin-4(3H)-one + 2 Orthophosphate (R00425, EC 3.5.4.25). Catalysed by GTP cyclohydrolase II: ribA (OI25_4110); 3,4-dihydroxy 2-butanone 4-phosphate synthase / GTP cyclohydrolase II: ribB (OI25_2321), ribB (OI25_4622).
(2) 2,5-Diamino-6-(5-phospho-D-ribosylamino)pyrimidin-4(3H)-one <=> 5-Amino-6-(5'-phosphoribosylamino)uracil. 2,5-Diamino-6-(5-phospho-D-ribosylamino)pyrimidin-4(3H)-one + H2O <=> 5-Amino-6-(5'-phosphoribosylamino)uracil + Ammonia (R03459, EC 3.5.4.26). Catalysed by diaminohydroxyphosphoribosylaminopyrimidine deaminase / 5-amino-6-(5-phosphoribosylamino)uracil reductase: ribD (OI25_2324).
(3) 5-Amino-6-(5'-phosphoribosylamino)uracil <=> 5-Amino-6-(5'-phospho-D-ribitylamino)uracil. 5-Amino-6-(5'-phospho-D-ribitylamino)uracil + NADP+ <=> 5-Amino-6-(5'-phosphoribosylamino)uracil + NADPH + H+ (R03458, EC 1.1.1.193). Catalysed by diaminohydroxyphosphoribosylaminopyrimidine deaminase / 5-amino-6-(5-phosphoribosylamino)uracil reductase: ribD.
(4) 5-Amino-6-(5'-phospho-D-ribitylamino)uracil <=> 5-Amino-6-(1-D-ribitylamino)uracil. Reaction R07280. No gene is listed for this step.
(5) New starting compound: D-Ribulose 5-phosphate <=> L-3,4-Dihydroxybutan-2-one 4-phosphate. D-Ribulose 5-phosphate <=> L-3,4-Dihydroxybutan-2-one 4-phosphate + Formate (R07281, EC 4.1.99.12). Catalysed by 3,4-dihydroxy 2-butanone 4-phosphate synthase: ribB (OI25_2088); 3,4-dihydroxy 2-butanone 4-phosphate synthase / GTP cyclohydrolase II: ribB.
(6) 5-Amino-6-(1-D-ribitylamino)uracil + L-3,4-Dihydroxybutan-2-one 4-phosphate <=> 6,7-Dimethyl-8-(D-ribityl)lumazine. 5-Amino-6-(1-D-ribitylamino)uracil + L-3,4-Dihydroxybutan-2-one 4-phosphate <=> 6,7-Dimethyl-8-(D-ribityl)lumazine + 2 H2O + Orthophosphate (R04457, EC 2.5.1.78). Catalysed by 6,7-dimethyl-8-ribityllumazine synthase: ribH (OI25_2320).
(7) 6,7-Dimethyl-8-(D-ribityl)lumazine <=> Riboflavin. 2 6,7-Dimethyl-8-(D-ribityl)lumazine <=> Riboflavin + 5-Amino-6-(1-D-ribitylamino)uracil (R00066, EC 2.5.1.9). Catalysed by riboflavin synthase: ribE (OI25_2323).
(8) Riboflavin <=> FMN. ATP + Riboflavin <=> ADP + FMN (R00549, EC 2.7.1.26). Catalysed by riboflavin kinase / FMN adenylyltransferase: ribF (OI25_2265), OI25_7380.
(9) FMN <=> FAD. ATP + FMN <=> Diphosphate + FAD (R00161, EC 2.7.7.2). Catalysed by riboflavin kinase / FMN adenylyltransferase: ribF, OI25_7380.

C5 isoprenoid biosynthesis, non-mevalonate pathway (module M00096, partly present):
(1) D-Glyceraldehyde 3-phosphate + Pyruvate <=> 1-Deoxy-D-xylulose 5-phosphate. Pyruvate + D-Glyceraldehyde 3-phosphate <=> 1-Deoxy-D-xylulose 5-phosphate + CO2 (R05636, EC 2.2.1.7). Catalysed by 1-deoxy-D-xylulose-5-phosphate synthase: dxs (OI25_5238).
(2) 1-Deoxy-D-xylulose 5-phosphate <=> 2-C-Methyl-D-erythritol 4-phosphate. 2-C-Methyl-D-erythritol 4-phosphate + NADP+ <=> 1-Deoxy-D-xylulose 5-phosphate + NADPH + H+ (R05688, EC 1.1.1.267). Catalysed by 1-deoxy-D-xylulose-5-phosphate reductoisomerase: dxr (OI25_3150).
